A KEGG organism pathway
Organism: Pseudomonas putida S16 (Prokaryotes > Bacteria > other Gammaproteobacteria > Pseudomonas)
Projected from a reference pathway through KEGG orthologs, so not all of it need apply to this organism.

Reactions:
- 4-Hydroxy-2-oxopentanoate => Pyruvate + Acetaldehyde. Acetaldehyde + Pyruvate <=> 4-Hydroxy-2-oxopentanoate (R00750, EC 4.1.3.39). Catalysed by 4-hydroxy 2-oxovalerate aldolase: PPS_1433.
- 2-Hydroxymuconate <=> gamma-Oxalocrotonate (R03966, EC 5.3.2.6). Catalysed by 4-oxalocrotonate tautomerase: PPS_3124.

The pathway described above: Dioxin degradation - Pseudomonas putida S16
KEGG pathway ppt00621
Class: Metabolism > Xenobiotics biodegradation and metabolism
